Pathway: Inositol phosphate metabolism - Arsenophonus endosymbiont of Aleurodicus dispersus
KEGG pathway aen00562
Organism: Arsenophonus endosymbiont of Aleurodicus dispersus (Prokaryotes > Bacteria > Enterobacteria > Arsenophonus)
Derived from the reference map by orthology, which does not show that the pathway is active here.
Only part of this genome's gene assignments is listed here.
Class: Metabolism > Carbohydrate metabolism

[Reactions]
  1D-myo-Inositol 3-phosphate => myo-Inositol. 1D-myo-Inositol 3-phosphate + H2O <=> myo-Inositol + Orthophosphate (R01187, EC 3.1.3.25). Catalysed by myo-inositol-1(or 4)-monophosphatase: suhB (ARADI_0370).
  Inositol 1-phosphate => myo-Inositol. Inositol 1-phosphate + H2O <=> myo-Inositol + Orthophosphate (R01185, EC 3.1.3.25). Catalysed by myo-inositol-1(or 4)-monophosphatase: suhB.
  Glycerone phosphate => D-Glyceraldehyde 3-phosphate. D-Glyceraldehyde 3-phosphate <=> Glycerone phosphate (R01015, EC 5.3.1.1). Catalysed by triosephosphate isomerase (TIM): tpiA (ARADI_0646).
  myo-Inositol 4-phosphate => myo-Inositol. myo-Inositol 4-phosphate + H2O <=> myo-Inositol + Orthophosphate (R01186, EC 3.1.3.25). Catalysed by myo-inositol-1(or 4)-monophosphatase: suhB.
